output_orthofinder_from_IAI1 (PaulineGHG/aucomana): methylaspartate cycle
Organism: an organism or community that the file does not name
9 reactions and 16 genes.

reaction | equation | compartment | EC | gene rule | PMID
fumarate hydratase (fumarase C),aerobic Class II | (S)-malate ⇌ H2O + fumarate | cytosol | - | (SF1635) or (SF4101) or (SF1634) | -
fumarate reductase (anaerobic) | an electron-transfer quinone + succinate ⇌ an electron-transfer quinol + fumarate | cytosol | - | (SF4311) or (SF4312) or (SF0573) or (SF0574) | -
malate dehydrogenase, NAD(P)-binding | (S)-malate + NAD+ ⇌ oxaloacetate + NADH + H+ | cytosol | - | (SF3276) or (SF1746) | -
2-methylcitrate synthase | acetyl-CoA + H2O + oxaloacetate → citrate + CoA + H+ | cytosol | - | SF0577 | -
aconitate hydratase 1 | citrate ⇌ cis-aconitate + H2O | cytosol | - | (SF1280) or (SF0115) | -
cis-aconitate hydratase | cis-aconitate + H2O ⇌ D-threo-isocitrate | cytosol | - | (SF1280) or (SF0115) | -
isocitrate dehydrogenase, specific for NADP+; e14 prophage | D-threo-isocitrate + NADP+ ⇌ 2-oxoglutarate + CO2 + NADPH | cytosol | - | SF1155 | -
methylmalonyl-CoA mutase | (R)-methylmalonyl-CoA ⇌ succinyl-CoA | cytosol | - | SF2902 | -
succinyl-CoA synthetase | succinate + CoA + ATP ⇌ succinyl-CoA + ADP + phosphate | cytosol | - | (SF0568) or (SF0569) | -